Thiamine metabolism in Sphingobacterium thalpophilum
Subsystem of 259.5 (emmamglass/ProbioticsAndWomensHealth), a genome-scale metabolic model of Sphingobacterium thalpophilum. It holds 10 reactions and 23 genes.
The model file names no subsystems; reactions are grouped by the subsystem or pathway that their identifiers have in BiGG, VMH, KEGG or MetaCyc, so a group may be only a fragment of its pathway.
Gene identifiers with a prefix, such as pit:PIN17_A0736, appear to be sequence matches in KEGG and can belong to other species.

1. Hydroxymethylpyrimidine Kinase (Phosphorylating) (rxn28046_c), EC 2.7.1.49
   Toxopyrimidine + ATP <=> ADP + H+ + 4-Amino-5-phosphomethyl-2-methylpyrimidine  (cytosol)
   Genes: pit:PIN17_A0736 or pro:HMPREF0669_01622 or pdt:Prede_1751 or stha:NCTC11429_05128 or pru:PRU_2766 or peo:AS203_08770 or poc:NCTC13071_01764 or pdn:HMPREF9137_0302 or pmz:HMPREF0659_A6270

2. Hydroxymethylpyrimidine Phosphokinase (rxn28109_c), EC 2.7.4.7
   4-Amino-5-phosphomethyl-2-methylpyrimidine + ATP <=> 4-Amino-2-methyl-5-diphosphomethylpyrimidine + ADP  (cytosol)
   Genes: pit:PIN17_A0736 or pro:HMPREF0669_01622 or pdt:Prede_1751 or stha:NCTC11429_05128 or pru:PRU_2766 or peo:AS203_08770 or poc:NCTC13071_01764 or pdn:HMPREF9137_0302 or pmz:HMPREF0659_A6270

3. Tmp-Ppase (rxn29006_c), EC 2.5.1.3
   H+ + 4-Methyl-5--2-phosphoethyl-thiazole + 4-Amino-2-methyl-5-diphosphomethylpyrimidine <=> PPi + Thiamine phosphate  (cytosol)
   Genes: stha:NCTC11429_04809 or stha:NCTC11429_04808 or stha:NCTC11429_05127

4. Rxnqt-4191.D (rxn33098_c), EC 3.1.3.-, 3.1.3.100, 3.1.3.2
   Thiamine phosphate + H2O => Phosphate + H+ + Thiamin  (cytosol)
   Genes: stha:NCTC11429_00871 or stha:NCTC11429_00211 or psuu:Psuf_007680 or llm:llmg_1854 or stha:NCTC11429_01672 or stha:NCTC11429_04112

5. Thiamine Pyrophosphokinase (rxn32226_c), EC 2.7.6.2
   ATP + Thiamin <=> AMP + TPP + H+  (cytosol)
   Genes: stha:NCTC11429_01551

6. Thiamin Diphosphate Phosphohydrolase (rxn31790_c), EC 3.6.1.15
   H2O + TPP <=> Phosphate + H+ + Thiamine phosphate  (cytosol)
   Genes: stha:NCTC11429_00211 or psuu:Psuf_007680 or stha:NCTC11429_01672

7. ATP:thiamin-phosphate phosphotransferase (rxn38718_c), EC 2.7.4.16
   ATP + Thiamine phosphate => ADP + TPP  (cytosol)
   Genes: stha:NCTC11429_01578

8. Hydroxyethylthiazole Kinase (rxn31983_c), EC 2.7.1.50
   4-Methyl-5--2-hydroxyethyl-thiazole + ATP <=> 4-Methyl-5--2-phosphoethyl-thiazole + ADP + H+  (cytosol)
   Genes: stha:NCTC11429_05126

9. Thiamin Hydrolase (rxn32104_c), EC 3.5.99.2
   Toxopyrimidine + 4-Methyl-5--2-hydroxyethyl-thiazole => Thiamin + H2O  (cytosol)
   Genes: stha:NCTC11429_05129

10. 1-Deoxy-D-Xylulose-5-Phosphate Synthase (rxn27845_c), EC 2.2.1.7
   Pyruvate + H+ + Glyceraldehyde3-phosphate => CO2 + 1-deoxy-D-xylulose5-phosphate  (cytosol)
   Genes: stha:NCTC11429_01576